A KEGG organism pathway
Organism: Coxiella endosymbiont of Amblyomma americanum (Prokaryotes > Bacteria > other Gammaproteobacteria > Coxiella)
Projected from a reference pathway through KEGG orthologs, so not all of it need apply to this organism.

## Reactions
* L-Alanine <=> D-Alanine (R00401, EC 5.1.1.1). Catalysed by alanine racemase: Z664_02380.
* D-Alanine => D-Alanyl-D-alanine. ATP + 2 D-Alanine <=> ADP + Orthophosphate + D-Alanyl-D-alanine (R01150, EC 6.3.2.4). Catalysed by D-alanine-D-alanine ligase: Z664_02245.
* D-Glutamate => UDP-N-acetylmuramoyl-L-alanyl-D-glutamate. ATP + UDP-N-acetylmuramoyl-L-alanine + D-Glutamate <=> ADP + Orthophosphate + UDP-N-acetylmuramoyl-L-alanyl-D-glutamate (R02783, EC 6.3.2.9). Catalysed by UDP-N-acetylmuramoylalanine--D-glutamate ligase: Z664_01400.
* L-Glutamate <=> D-Glutamate (R00260, EC 5.1.1.3). Catalysed by glutamate racemase: Z664_01810.
* LL-2,6-Diaminoheptanedioate <=> meso-2,6-Diaminoheptanedioate (R02735, EC 5.1.1.7). Catalysed by diaminopimelate epimerase: dapF (Z664_01275).

The pathway described above: D-Amino acid metabolism - Coxiella endosymbiont of Amblyomma americanum
KEGG pathway cea00470
Class: Metabolism > Metabolism of other amino acids
